Valine, leucine and isoleucine degradation in an organism or community that the file does not name
Subsystem of 1496.3067.PATRIC.KEGGprot.bhi (csbl/cdifficile_diet_interactions), a genome-scale metabolic model of an organism or community that the file does not name. It holds 6 reactions and 3 genes.
The model file names no subsystems; reactions are grouped by the subsystem or pathway that their identifiers have in BiGG, VMH, KEGG or MetaCyc, so a group may be only a fragment of its pathway.
The model names genes by KEGG entries, such as cdc:CD196_2070. These are probably homologs, not this organism's own genes.

1. (S)-Methylmalonate semialdehyde:NAD+ oxidoreductase, EC 1.2.1.3
   3-Oxo-2-methylpropanoate + H2O + NAD ⇌ Methylmalonate + NADH + 2 H+  (cytosol)
   Genes: cdc:CD196_2070

2. Isovaleryl-Coa Dehydrogenase, EC 1.3.8.4, 1.3.99.10, 1.3.99.3
   Isovaleryl-CoA + FAD ⇌ Dimethylacryloyl-CoA + FADH2  (cytosol)
   Genes: psyt:DSAG12_01122

3. 3-methyl-2-oxobutanoate dehydrogenase, 4-Methyl-2-oxopentanoate transforming, EC 1.2.4.4
   4MOP + TPP + H+ ⇌ 3-Methyl-1-hydroxybutyl-TPP + CO2  (cytosol)
   Genes: vbs:EGM51_15505

4. 3-methyl-2-oxobutanoate dehydrogenase, 3-Methyl-2-oxopentanoate transforming, EC 1.2.4.4
   TPP + H+ + 3MOP ⇌ 2-Methyl-1-hydroxybutyl-TPP + CO2  (cytosol)
   Genes: vbs:EGM51_15505

5. 3-methyl-2-oxobutanoate dehydrogenase, 2-Methyl-1-hydroxypropyl-ThPP transforming, EC 1.2.4.4
   2-Methyl-1-hydroxypropyl-TPP + Lipoamide ⇌ TPP + S-(2-Methylpropionyl)-dihydrolipoamide  (cytosol)
   Genes: vbs:EGM51_15505

6. 3-methyl-2-oxobutanoate dehydrogenase, EC 1.2.4.4
   TPP + H+ + 3-Methyl-2-oxobutanoate ⇌ CO2 + 2-Methyl-1-hydroxypropyl-TPP  (cytosol)
   Genes: vbs:EGM51_15505

Genes: cdc:CD196_2070, psyt:DSAG12_01122, vbs:EGM51_15505